KBase model GCF_000190575.1: Lysine biosynthesis
Organism: Phocaeicola salanitronis DSM 18170
8 reactions and 6 genes.
The model file names no subsystems; reactions are grouped by the subsystem or pathway that their identifiers have in BiGG, VMH, KEGG or MetaCyc, so a group may be only a fragment of its pathway.

1. LL-2,6-Diaminoheptanedioate 2-epimerase, EC 5.1.1.7
   LL-2,6-Diaminopimelate <=> meso-2,6-Diaminopimelate  (cytosol)
   Genes: BACSA_RS13590

2. UDP-N-acetylmuramoyl-L-alanyl-D-glutamate:(L)-meso-2,6-diaminoheptanedioate gamma-ligase (ADP-forming), EC 6.3.2.13
   ATP + meso-2,6-Diaminopimelate + UDP-N-acetylmuramoyl-L-alanyl-D-glutamate => ADP + Phosphate + H+ + UDP-N-acetylmuramoyl-L-alanyl-D-gamma-glutamyl-meso-2-6-diaminopimelate  (cytosol)
   Genes: BACSA_RS10170

3. UDP-N-acetylmuramoyl-L-alanyl-D-glutamyl-meso-2,6-diaminoheptanedioate:D-alanyl-D-alanine ligase(ADP-forming), EC 6.3.2.10, 6.3.2.15
   ATP + Ala-Ala + UDP-N-acetylmuramoyl-L-alanyl-D-gamma-glutamyl-meso-2-6-diaminopimelate => ADP + Phosphate + H+ + UDP-N-acetylmuramoyl-L-alanyl-D-glutamyl-6-carboxy-L-lysyl-D-alanyl- D-alanine  (cytosol)

4. meso-2,6-diaminoheptanedioate:NADP+ oxidoreductase (deaminating), EC 1.4.1.16
   H2O + NADP + meso-2,6-Diaminopimelate <=> NADPH + NH3 + H+ + L-2-Amino-6-oxopimelate  (cytosol)
   Genes: BACSA_RS12960

5. rxn03012, EC 3.5.99.-
   L-2-Amino-6-oxopimelate <=> H2O + H+ + tetrahydrodipicolinate  (cytosol)

6. meso-2,6-diaminoheptanedioate carboxy-lyase (L-lysine-forming), EC 4.1.1.20
   H+ + meso-2,6-Diaminopimelate => CO2 + L-Lysine  (cytosol)
   Genes: BACSA_RS04775

7. LL-2,6-diaminoheptanedioate:2-oxoglutarate aminotransferase, EC 2.6.1.83
   2-Oxoglutarate + LL-2,6-Diaminopimelate => H2O + L-Glutamate + H+ + tetrahydrodipicolinate  (cytosol)
   Genes: BACSA_RS13585 and BACSA_RS03465

8. 2,3,4,5-Tetrahydrodipicolinate:NADP+ oxidoreductase, EC 1.3.1.26
   NADPH + H+ + Dihydrodipicolinate => NADP + tetrahydrodipicolinate  (cytosol)

Genes: BACSA_RS13590, BACSA_RS10170, BACSA_RS12960, BACSA_RS04775, BACSA_RS13585, BACSA_RS03465